Path2Models BMID000000142511: Pyruvate metabolism
Organism: Escherichia coli (strain ATCC 9637 / CCM 2024 / DSM 1116 / NCIMB 8666 / NRRL B-766 / W)
45 reactions and 98 genes.
The model assigns no subsystems; reactions are grouped by the KEGG pathway of their KEGG reaction, so a group may be only a fragment of its pathway. Arrows are two-way because the pipeline did not curate directions.

- CoA + acetoacetyl-CoA(4-) <-> 2 acetyl-CoA(4-) in the intracellular. Acetyl-CoA:acetyl-CoA C-acetyltransferase (EC 2.3.1.16, 2.3.1.9), encoded by WFL_15075.
- dihydrolipoylprotein + acetyl-CoA(4-) <-> CoA + [Dihydrolipoyllysine-residue acetyltransferase] S-acetyldihydrolipoyllysine in the intracellular. acetyl-CoA:enzyme N6-(dihydrolipoyl)lysine S-acetyltransferase (EC 2.3.1.12), encoded by WFL_00550 or WFL_00545 or WFL_00555.
- H(+) + [Dihydrolipoyllysine-residue acetyltransferase] S-acetyldihydrolipoyllysine + Thiamine diphosphate <-> 2-Hydroxyethyl-ThPP + Enzyme N6-(lipoyl)lysine in the intracellular. R03270 (EC 1.2.4.1), encoded by WFL_00545 or WFL_00550 or WFL_00555.
- H(+) + H(+) + pyruvate + Thiamine diphosphate <-> CO(2) + 2-Hydroxyethyl-ThPP in the intracellular. pyruvate:thiamin diphosphate acetaldehydetransferase (decarboxylating) (EC 1.2.4.1, 2.2.1.6, 4.1.1.1), encoded by WFL_00545 or WFL_00375 or WFL_00380 or WFL_19390 or WFL_19395 or WFL_19850 or WFL_19855 or WFL_00550 or WFL_00555 or MetaCyc_GJE5_978_MONOMER.
- CO(2) + ADP + phosphoenolpyruvate <-> ATP + oxaloacetate in the intracellular. ATP:oxaloacetate carboxy-lyase (transphosphorylating;phosphoenolpyruvate-forming) (EC 4.1.1.49), encoded by WFL_17870 or WFL_21035 or MetaCyc_GJE5_3648_MONOMER or MetaCyc_GJE5_4302_MONOMER.
- H(+) + NADH(2-) + oxaloacetate <-> NAD(+) + (S)-malate in the intracellular. (S)-malate:NAD+ oxidoreductase (EC 1.1.1.299, 1.1.1.37, 1.1.1.38), encoded by WFL_17135 or MetaCyc_GJE5_3494_MONOMER.
- H2O + fumarate(2-) <-> (S)-malate in the intracellular. (S)-malate hydro-lyase (fumarate-forming) (EC 4.2.1.2), encoded by WFL_08700 or WFL_08705 or WFL_21805 or MetaCyc_GJE5_1773_MONOMER or MetaCyc_GJE5_1774_MONOMER or MetaCyc_GJE5_4469_MONOMER.
- NAD(+) + (S)-malate <-> NADH(2-) + CO(2) + pyruvate in the intracellular. (S)-malate:NAD+ oxidoreductase (decarboxylating) (EC 1.1.1.38, 1.1.1.39, 1.1.1.40, 4.1.1.3), encoded by WFL_07865 or WFL_13135 or MetaCyc_GJE5_1604_MONOMER or MetaCyc_GJE5_1340_MONOMER or MetaCyc_GJE5_1407_MONOMER or MetaCyc_GJE5_1553_MONOMER or MetaCyc_GJE5_1579_MONOMER or MetaCyc_GJE5_2371_MONOMER or MetaCyc_GJE5_2457_MONOMER or MetaCyc_GJE5_2486_MONOMER or MetaCyc_GJE5_2641_MONOMER or MetaCyc_GJE5_2853_MONOMER or MetaCyc_GJE5_3422_MONOMER.
- H(+) + oxaloacetate + phosphate <-> CO(2) + H2O + phosphoenolpyruvate in the intracellular. phosphate:oxaloacetate carboxy-lyase (adding phosphate;phosphoenolpyruvate-forming) (EC 4.1.1.31), encoded by WFL_21035 or WFL_17870.
- CO(2) + pyruvate + NADPH <-> NADP(+) + (S)-malate in the intracellular. (S)-Malate:NADP+ oxidoreductase(oxaloacetate-decarboxylating) (EC 1.1.1.38, 1.1.1.39, 1.1.1.40, 4.1.1.3), encoded by WFL_13135 or MetaCyc_GJE5_1604_MONOMER.
- H(+) + FAD + (S)-malate <-> H(+) + FADH2 + oxaloacetate in the intracellular. (S)-Malate:(acceptor) oxidoreductase (EC 1.1.5.4, 1.1.99.16), encoded by WFL_11800.
- pyruvate + (S)-malate <-> (S)-lactate + oxaloacetate in the intracellular. (S)-Lactate:oxaloacetate oxidoreductase (EC 1.1.99.7), encoded by WFL_18980.
- H2O + (S)-lactaldehyde + NAD(+) <-> 2 H(+) + NADH(2-) + (S)-lactate in the intracellular. (S)-lactaldehyde:NAD+ oxidoreductase (EC 1.2.1.-, 1.2.1.21, 1.2.1.22), encoded by WFL_07545.
- 2 H(+) + pyruvate + 2 ferrocytochrome c <-> (S)-lactate + 2 ferricytochrome c in the intracellular. (S)-Lactate:ferricytochrome-c 2-oxidoreductase (EC 1.1.2.3), encoded by WFL_18980.
- H(+) + NADH(2-) + pyruvate <-> (S)-lactate + NAD(+) in the intracellular. (S)-Lactate:NAD+ oxidoreductase (EC 1.1.1.27), encoded by WFL_18980.
- H(+) + NADH(2-) + Enzyme N6-(lipoyl)lysine <-> dihydrolipoylprotein + NAD(+) in the intracellular. enzyme N6-(dihydrolipoyl)lysine:NAD+ oxidoreductase (EC 1.8.1.4), encoded by WFL_00555 or WFL_03805 or WFL_03810 or WFL_00545 or WFL_00550.
- H(+) + NADH(2-) + acetyl-CoA(4-) <-> CoA + acetaldehyde + NAD(+) in the intracellular. acetaldehyde:NAD+ oxidoreductase (CoA-acetylating) (EC 1.2.1.10), encoded by WFL_02110 or WFL_06495 or WFL_13095 or MetaCyc_GJE5_1651_MONOMER or MetaCyc_GJE5_3853_MONOMER.
- H2O + acetaldehyde + NAD(+) <-> 2 H(+) + NADH(2-) + acetate in the intracellular. Acetaldehyde:NAD+ oxidoreductase (EC 1.17.1.4, 1.2.1.18, 1.2.1.19, 1.2.1.21, 1.2.1.22, 1.2.1.24, 1.2.1.28, 1.2.1.3, 1.2.1.31, 1.2.1.32, 1.2.1.36, 1.2.1.39, 1.2.1.41, 1.2.1.46, 1.2.1.47, 1.2.1.48, 1.2.1.5, 1.2.1.69, 1.2.1.8, 1.5.1.12), encoded by MetaCyc_GJE5_385_MONOMER.
- acetyl phosphate(2-) + ADP <-> acetate + ATP in the intracellular. ATP:acetate phosphotransferase (EC 2.7.2.1, 2.7.2.15), encoded by WFL_12165 or MetaCyc_GJE5_2481_MONOMER.
- H2O + pyruvate + Ubiquinone <-> CO(2) + acetate + Ubiquinol in the intracellular. pyruvate:ubiquinone oxidoreductase (EC 1.2.5.1), encoded by WFL_04770.
- H(+) + acetate + ATP <-> diphosphate(3-) + acetyl AMP in the intracellular. ATP:acetate adenylyltransferase (EC 6.2.1.1), encoded by WFL_21565.
- H(+) + AMP + acetyl-CoA(4-) <-> CoA + acetyl AMP in the intracellular. acetyl adenylate:CoA acetyltransferase (EC 6.2.1.1), encoded by WFL_21565.
- acetyl phosphate(2-) + phosphate <-> diphosphate(3-) + acetate in the intracellular. diphosphate:acetate phosphotransferase (EC 2.7.2.12), encoded by WFL_12165.
- H2O + acetyl phosphate(2-) <-> H(+) + acetate + phosphate in the intracellular. Acetyl phosphate phosphohydrolase (EC 3.6.1.7), encoded by WFL_05255.
- CoA + acetate + ATP <-> acetyl-CoA(4-) + ADP + phosphate in the intracellular. Acetate:CoA ligase (ADP-forming) (EC 6.2.1.13), encoded by WFL_21565 or MetaCyc_GJE5_4422_MONOMER.
- H2O + acetyl-CoA(4-) + 3-methyl-2-oxobutanoate <-> H(+) + CoA + (2S)-2-isopropylmalate(2-) in the intracellular. acetyl-CoA:3-methyl-2-oxobutanoate C-acetyltransferase (thioester-hydrolysing, carboxymethyl-forming) (EC 2.3.3.13, 4.1.3.12), encoded by WFL_00365 or MetaCyc_GJE5_74_MONOMER.
- CoA + acetyl phosphate(2-) <-> acetyl-CoA(4-) + phosphate in the intracellular. acetyl-CoA:phosphate acetyltransferase (EC 2.3.1.8), encoded by WFL_12170 or WFL_13110 or MetaCyc_GJE5_2482_MONOMER.
- CoA + pyruvate <-> acetyl-CoA(4-) + formate in the intracellular. Acetyl-CoA:formate C-acetyltransferase (EC 1.97.1.4, 2.3.1.54), encoded by WFL_04285 or WFL_04925 or WFL_16535 or WFL_21010 or WFL_00545 or WFL_00550 or WFL_00555 or MetaCyc_GJE5_879_MONOMER or MetaCyc_GJE5_1010_MONOMER or MetaCyc_GJE5_4297_MONOMER.
- H2O + acetyl-CoA(4-) + glyoxylate <-> H(+) + CoA + (S)-malate in the intracellular. acetyl-CoA:glyoxylate C-acetyltransferase (thioester-hydrolysing, carboxymethyl-forming) (EC 2.3.3.9, 4.1.3.2), encoded by WFL_15835 or WFL_21260 or MetaCyc_GJE5_3236_MONOMER or MetaCyc_GJE5_4361_MONOMER.
- H(+) + oxaloacetate + NADPH <-> NADP(+) + (S)-malate in the intracellular. (S)-malate:NADP+ oxidoreductase (EC 1.1.1.299, 1.1.1.82), encoded by WFL_17135.
- H2O + NADP(+) + acetaldehyde <-> 2 H(+) + acetate + NADPH in the intracellular. Acetaldehyde:NADP+ oxidoreductase (EC 1.2.1.3, 1.2.1.4, 1.2.1.5), no gene assigned.
- H(+) + malonyl-CoA(5-) + ADP + phosphate <-> acetyl-CoA(4-) + ATP + bicarbonate in the intracellular. Acetyl-CoA:carbon-dioxide ligase (ADP-forming) (EC 6.4.1.2), encoded by WFL_00895 or WFL_12265 or WFL_17230 or WFL_17235.
- H(+) + CO(2) + reduced ferredoxin + acetyl-CoA(4-) <-> CoA + oxidized ferredoxin + pyruvate in the intracellular. pyruvate:ferredoxin 2-oxidoreductase (CoA-acetylating) (EC 1.2.7.-, 1.2.7.1), encoded by WFL_00545 or WFL_00550 or WFL_00555 or WFL_04285 or WFL_04925 or WFL_16535 or WFL_21010 or WFL_07380 or MetaCyc_GJE5_1508_MONOMER.
- pyruvate + ATP <-> H(+) + ADP + phosphoenolpyruvate in the intracellular. ATP:pyruvate 2-O-phosphotransferase (EC 2.7.1.40), encoded by WFL_09030 or WFL_09955 or WFL_13435 or WFL_09165 or MetaCyc_GJE5_1840_MONOMER or MetaCyc_GJE5_2026_MONOMER.
- H2O + pyruvate + ATP <-> 2 H(+) + AMP + phosphoenolpyruvate + phosphate in the intracellular. ATP:pyruvate,water phosphotransferase (EC 2.7.9.2), encoded by WFL_09165 or WFL_09030 or WFL_09955 or MetaCyc_GJE5_1868_MONOMER.
- pyruvate + ribonucleoside triphosphate <-> ribonucleoside diphosphate + phosphoenolpyruvate in the intracellular. NTP:pyruvate O2-phosphotransferase (EC 2.7.1.40), encoded by WFL_09030 or WFL_09955 or WFL_09165.
- H(+) + oxaloacetate + GTP <-> CO(2) + GDP(2-) + phosphoenolpyruvate in the intracellular. GTP:oxaloacetate carboxy-lyase (adding GTP;phosphoenolpyruvate-forming) (EC 4.1.1.32), encoded by WFL_17870 or WFL_21035 or MetaCyc_GJE5_3648_MONOMER or MetaCyc_GJE5_4302_MONOMER.
- H(+) + CO(2) + phosphoenolpyruvate + IDP <-> ITP(3-) + oxaloacetate in the intracellular. ITP:oxaloacetate carboxy-lyase (adding ITP; phosphoenolpyruvate-forming) (EC 4.1.1.32, 4.1.1.49), encoded by WFL_17870 or WFL_21035.
- CO(2) + phosphoenolpyruvate + phosphate <-> diphosphate(3-) + oxaloacetate in the intracellular. diphosphate:oxaloacetate carboxy-lyase (transphosphorylating;phosphoenolpyruvate-forming) (EC 4.1.1.38), encoded by MetaCyc_GJE5_3648_MONOMER or MetaCyc_GJE5_4302_MONOMER.
- H2O + methylglyoxal + NAD(+) <-> 2 H(+) + NADH(2-) + pyruvate in the intracellular. pyruvaldehyde:NAD+ oxidoreductase (EC 1.2.1.22, 1.2.1.23, 1.2.1.8), encoded by WFL_07545.
- H(+) + NADH(2-) + pyruvate <-> (R)-lactate + NAD(+) in the intracellular. (R)-Lactate:NAD+ oxidoreductase (EC 1.1.1.28), encoded by WFL_07395 or WFL_11420 or MetaCyc_GJE5_1511_MONOMER or MetaCyc_GJE5_2331_MONOMER.
- H(+) + (R)-lactate + glutathione <-> (R)-S-lactoylglutathionate(1-) + H2O in the intracellular. (R)-S-Lactoylglutathione hydrolase (EC 3.1.2.6), encoded by WFL_01005 or MetaCyc_GJE5_209_MONOMER.
- methylglyoxal + glutathione <-> (R)-S-lactoylglutathionate(1-) in the intracellular. (R)-S-Lactoylglutathione methylglyoxal-lyase (isomerizing) (EC 4.4.1.5), encoded by WFL_08910.
- H(+) + NADH(2-) + methylglyoxal <-> NAD(+) + (R)-lactaldehyde in the intracellular. (R)-Lactaldehyde:NAD+ oxidoreductase (EC 1.1.1.21, 1.1.1.78, 1.1.1.79), encoded by WFL_05565.
- succinate(2-) + Ubiquinone <-> Ubiquinol + fumarate(2-) in the intracellular. Succinate:ubiquinone oxidoreductase (EC 1.3.5.1), encoded by WFL_03785 or WFL_03790 or WFL_03795 or WFL_03800 or WFL_21970 or WFL_21975 or WFL_21980 or WFL_21985.